Purine metabolism in Lactiplantibacillus plantarum
Subsystem of Lactobacillus plantarum strain 2003wt genome assembly (Tjmoutinho/Lactobacillus), a genome-scale metabolic model of Lactiplantibacillus plantarum. It holds 46 reactions and 40 genes.
The model file names no subsystems; reactions are grouped by the subsystem or pathway that their identifiers have in BiGG, VMH, KEGG or MetaCyc, so a group may be only a fragment of its pathway.

1. ATP phosphohydrolase (protein-secreting) (rxn00062_c), EC 3.6.1.15, 3.6.1.3, 3.6.1.5
   H2O + ATP => ADP + Phosphate + H+  (cytosol)
   Genes: 1590_._550_._peg_._3496 or (1590_._550_._peg_._1053 or 1590_._550_._peg_._3234)

2. ATP:adenylylsulfate 3'-phosphotransferase (rxn00361_c), EC 2.7.1.25
   ATP + APS <=> ADP + 3-phosphoadenylylsulfate + H+  (cytosol)
   Genes: 1590_._550_._peg_._152

3. guanosine-3',5'-bis(diphosphate) 3'-diphosphohydrolase (rxn00242_c), EC 3.1.7.2
   H2O + Guanosine 3',5'-bis(diphosphate) => PPi + GDP  (cytosol)
   Genes: 1590_._550_._peg_._590

4. ATP:AMP phosphotransferase (rxn00097_c), EC 2.7.4.3
   ATP + AMP + H+ <=> 2 ADP  (cytosol)
   Genes: 1590_._550_._peg_._726

5. 2'-Deoxyguanosine 5'-triphosphate:oxydized-thioredoxin 2'-oxidoreductase (rxn05234_c), EC 1.17.4.2
   GTP + trdrd => H2O + dGTP + trdox  (cytosol)
   Genes: 1590_._550_._peg_._3209

6. ATP:dGDP phosphotransferase (rxn01353_c), EC 2.7.4.6
   ATP + dGDP <=> ADP + dGTP  (cytosol)
   Genes: 1590_._550_._peg_._1854

7. ATP:deoxyguanosine 5'-phosphotransferase (rxn01444_c), EC 2.7.1.113
   ATP + Deoxyguanosine <=> ADP + H+ + dGMP  (cytosol)
   Genes: ((1590_._550_._peg_._2309 or 1590_._550_._peg_._771) and (1590_._550_._peg_._2309 or 1590_._550_._peg_._771)) or (1590_._550_._peg_._2309 or 1590_._550_._peg_._771)

8. ATP:(d)GMP phosphotransferase (rxn01509_c), EC 2.7.4.12, 2.7.4.8
   ATP + H+ + dGMP <=> ADP + dGDP  (cytosol)
   Genes: 1590_._550_._peg_._2958 or 1590_._550_._peg_._2958

9. Adenosine ribohydrolase (rxn00927_c), EC 3.2.2.1, 3.2.2.7, 3.2.2.8
   H2O + Adenosine <=> D-Ribose + Adenine  (cytosol)
   Genes: 1590_._550_._peg_._2027

10. Xanthosine ribohydrolase (rxn01545_c), EC 3.2.2.1, 3.2.2.8
   H2O + Xanthosine <=> D-Ribose + XAN  (cytosol)
   Genes: 1590_._550_._peg_._2027

11. Inosine ribohydrolase (rxn01299_c), EC 3.2.2.1, 3.2.2.2, 3.2.2.8
   H2O + Inosine <=> D-Ribose + HYXN  (cytosol)
   Genes: 1590_._550_._peg_._2027

12. Guanosine ribohydrolase (rxn01226_c), EC 3.2.2.1, 3.2.2.8
   H2O + Guanosine <=> D-Ribose + Guanine  (cytosol)
   Genes: 1590_._550_._peg_._2027

13. GMP:diphosphate 5-phospho-alpha-D-ribosyltransferase (rxn00915_c), EC 2.4.2.22, 2.4.2.7, 2.4.2.8
   PRPP + Guanine => PPi + H+ + GMP  (cytosol)
   Genes: 1590_._550_._peg_._475

14. inosine-5'-phosphate:NADP+ oxidoreductase (aminating) (rxn00837_c), EC 1.6.6.8, 1.7.1.7
   NADPH + 2 H+ + GMP => NADP + NH3 + IMP  (cytosol)
   Genes: 1590_._550_._peg_._1595

15. IMP:L-aspartate ligase (GDP-forming) (rxn00838_c), EC 6.3.4.4
   GTP + L-Aspartate + IMP => Phosphate + GDP + 2 H+ + Adenylosuccinate  (cytosol)
   Genes: 1590_._550_._peg_._1596

16. N6-(1,2-dicarboxyethyl)AMP AMP-lyase (fumarate-forming) (rxn00800_c), EC 4.3.2.2
   Adenylosuccinate <=> AMP + Fumarate  (cytosol)
   Genes: 1590_._550_._peg_._1597 or 1590_._550_._peg_._1597

17. 1-(5'-Phosphoribosyl)-5-amino-4-(N-succinocarboxamide)-imidazole AMP-lyase (rxn03136_c), EC 4.3.2.2
   SAICAR <=> H+ + Fumarate + AICAR  (cytosol)
   Genes: 1590_._550_._peg_._1597 or 1590_._550_._peg_._1597

18. 10-Formyltetrahydrofolate:5'-phosphoribosyl-5-amino-4-imidazolecarboxamide formyltransferase (rxn03137_c), EC 2.1.2.3
   10-Formyltetrahydrofolate + AICAR <=> Tetrahydrofolate + FAICAR  (cytosol)
   Genes: 1590_._550_._peg_._1123 and 1590_._550_._peg_._1123

19. 10-Formyltetrahydrofolate:5'-phosphoribosylglycinamide formyltransferase (rxn03004_c), EC 2.1.2.2
   10-Formyltetrahydrofolate + GAR <=> H+ + Tetrahydrofolate + N-Formyl-GAR  (cytosol)
   Genes: 1590_._550_._peg_._1122 or 1590_._550_._peg_._1122

20. 5'-Phosphoribosylformylglycinamide:L-glutamine amido-ligase (ADP-forming) (rxn03084_c), EC 6.3.5.3
   H2O + ATP + L-Glutamine + N-Formyl-GAR => ADP + Phosphate + L-Glutamate + H+ + 5'-Phosphoribosylformylglycinamidine  (cytosol)
   Genes: 1590_._550_._peg_._1117 and 1590_._550_._peg_._1118 and 1590_._550_._peg_._1119

21. 2-(Formamido)-N1-(5-phosphoribosyl)acetamidine cyclo-ligase (ADP-forming) (rxn02937_c), EC 6.3.3.1
   ATP + 5'-Phosphoribosylformylglycinamidine <=> ADP + Phosphate + H+ + AIR  (cytosol)
   Genes: 1590_._550_._peg_._1121 or 1590_._550_._peg_._1121

22. IMP 1,2-hydrolase (decyclizing) (rxn00832_c), EC 2.1.2.3, 3.5.4.10
   H2O + IMP <=> FAICAR  (cytosol)
   Genes: 1590_._550_._peg_._1123 and 1590_._550_._peg_._1123

23. IMP:NAD+ oxidoreductase (rxn00834_c), EC 1.1.1.205
   H2O + NAD + IMP <=> NADH + H+ + XMP  (cytosol)
   Genes: 1590_._550_._peg_._1659

24. ATP:GMP phosphotransferase (rxn00239_c), EC 2.7.4.8
   ATP + H+ + GMP <=> ADP + GDP  (cytosol)
   Genes: 1590_._550_._peg_._2958 or 1590_._550_._peg_._2958

25. IMP:diphosphate phospho-D-ribosyltransferase (rxn00836_c), EC 2.4.2.8
   PRPP + HYXN => PPi + H+ + IMP  (cytosol)
   Genes: 1590_._550_._peg_._475

26. XMP:pyrophosphate phosphoribosyltransferase (rxn01544_c), EC 2.4.2.22, 2.4.2.8
   PRPP + XAN => PPi + H+ + XMP  (cytosol)
   Genes: 1590_._550_._peg_._475 or 1590_._550_._peg_._1338

27. Adenine aminohydrolase (rxn00926_c), EC 3.5.4.2
   H2O + H+ + Adenine => NH3 + HYXN  (cytosol)
   Genes: 1590_._550_._peg_._256

28. AMP:diphosphate phospho-D-ribosyltransferase (rxn00139_c), EC 2.4.2.7, 2.4.2.8
   PRPP + Adenine => PPi + AMP + H+  (cytosol)
   Genes: 1590_._550_._peg_._1005 or 1590_._550_._peg_._882

29. 5-phosphoribosylamine:diphosphate phospho-alpha-D-ribosyltransferase (glutamate-amidating) (rxn00790_c), EC 2.4.2.14
   H2O + L-Glutamine + PRPP => PPi + L-Glutamate + H+ + 5-Phosphoribosylamine  (cytosol)
   Genes: 1590_._550_._peg_._1120 or 1590_._550_._peg_._2921

30. 5-Phospho-D-ribosylamine:glycine ligase (ADP-forming) (rxn02895_c), EC 6.3.4.13
   ATP + Glycine + 5-Phosphoribosylamine => ADP + Phosphate + H+ + GAR  (cytosol)
   Genes: 1590_._550_._peg_._1124

31. ATP:GDP phosphotransferase (rxn00237_c), EC 2.7.4.6
   ATP + GDP <=> ADP + GTP  (cytosol)
   Genes: 1590_._550_._peg_._1854

32. 1-(5-Phosphoribosyl)-5-amino-4-carboxyimidazole:L-aspartate ligase (ADP-forming) (rxn03147_c), EC 6.3.2.6
   ATP + L-Aspartate + 5'-Phosphoribosyl-4-carboxy-5-aminoimidazole => ADP + Phosphate + H+ + SAICAR  (cytosol)
   Genes: 1590_._550_._peg_._1116 or 1590_._550_._peg_._1121

33. ATP:IDP phosphotransferase (rxn00515_c), EC 2.7.4.6
   ATP + IDP <=> ADP + ITP  (cytosol)
   Genes: 1590_._550_._peg_._1854

34. ADPribose ribophosphohydrolase (rxn00775_c), EC 3.6.1.-, 3.6.1.13, 3.6.1.21
   H2O + ADPribose => AMP + 2 H+ + ribose-5-phosphate  (cytosol)
   Genes: 1590_._550_._peg_._1911

35. ATP:deoxyadenosine 5'-phosphotransferase (rxn01508_c), EC 2.7.1.76
   ATP + Deoxyadenosine <=> ADP + H+ + dAMP  (cytosol)
   Genes: (1590_._550_._peg_._2309 or 1590_._550_._peg_._771) and (1590_._550_._peg_._2309 or 1590_._550_._peg_._771)

36. ATP:dAMP phosphotransferase (rxn01127_c), EC 2.7.4.11, 2.7.4.3
   ATP + H+ + dAMP <=> ADP + dADP  (cytosol)
   Genes: 1590_._550_._peg_._726

37. ATP:dADP phosphotransferase (rxn00839_c), EC 2.7.4.6
   ATP + dADP <=> ADP + dATP  (cytosol)
   Genes: 1590_._550_._peg_._1854

38. 2'-Deoxyadenosine 5'-diphosphate:oxidized-thioredoxin 2'-oxidoreductase (rxn05231_c), EC 1.17.4.1
   ADP + trdrd => H2O + dADP + trdox  (cytosol)
   Genes: 1590_._550_._peg_._1228 and 1590_._550_._peg_._1229 and 1590_._550_._peg_._54

39. ATP:GTP 3'-diphosphotransferase (rxn00303_c), EC 2.7.6.5
   ATP + GTP <=> AMP + 2 H+ + Guanosine 5'-triphosphate,3'-diphosphate  (cytosol)
   Genes: 1590_._550_._peg_._590 or (1590_._550_._peg_._1948 or 1590_._550_._peg_._2409)

40. 2',3'-Cyclic AMP 3'-nucleotidohydrolase (rxn02521_c), EC 3.1.4.16
   H2O + 2',3'-Cyclic AMP => H+ + 3'-AMP  (cytosol)
   Genes: 1590_._550_._peg_._2675

41. 2',3'-Cyclic GMP 3'-nucleotidohydrolase (rxn03483_c), EC 3.1.4.16
   H2O + 2',3'-Cyclic GMP => H+ + Gp  (cytosol)
   Genes: 1590_._550_._peg_._2675

42. ATP:adenosine 5'-phosphotransferase (rxn00134_c), EC 2.7.1.20, 2.7.1.74
   ATP + Adenosine <=> ADP + AMP + H+  (cytosol)
   Genes: 1590_._550_._peg_._1379

43. 2'-Deoxyguanosine 5'-diphosphate:oxidized-thioredoxin 2'-oxidoreductase (rxn05233_c), EC 1.17.4.1
   GDP + trdrd => H2O + dGDP + trdox  (cytosol)
   Genes: 1590_._550_._peg_._1228 and 1590_._550_._peg_._1229 and 1590_._550_._peg_._54

44. 5-Hydroxyisourate amidohydrolase (rxn04453_c), EC 3.5.2.17
   H2O + 5-Hydroxyisourate => H+ + 5-Hydroxy-2-oxo-4-ureido-2,5-dihydro-1H-imidazole-5-carboxylate  (cytosol)
   Genes: 1590_._550_._peg_._1137

45. rxn04457 (rxn04457_c)
   5-Hydroxy-2-oxo-4-ureido-2,5-dihydro-1H-imidazole-5-carboxylate => CO2 + (R)-Allantoin  (cytosol)

46. 2'-Deoxyadenosine 5'-triphosphate:oxydized-thioredoxin 2'-oxidoreductase (rxn05232_c), EC 1.17.4.2
   ATP + trdrd => H2O + dATP + trdox  (cytosol)
   Genes: 1590_._550_._peg_._3209